Gut microbiome atlas model msp_0171: Sphingolipid metabolism
Organism: Blautia hansenii (metagenomic species pangenome msp_0171)
6 reactions.
The model file names no subsystems; reactions are grouped by the subsystem or pathway that their identifiers have in BiGG, VMH, KEGG or MetaCyc, so a group may be only a fragment of its pathway.

reaction | equation | compartment | EC | gene rule | PMID
Sphingomyelin cholinephosphohydrolase | H2O + Sphingomyelin -> Ceramide + Phosphocholine | cytosol | 3.1.4.12 | - | -
beta-D-Galactosyl-1,4-beta-D-glucosylceramide galactohydrolase | H2O + LacCer -> beta D-Galactose + Glucocerebroside | cytosol | 3.2.1.23 | - | -
D-Glucosyl-N-acylsphingosine glucohydrolase | H2O + Glucocerebroside -> D-Glucose + Ceramide | cytosol | 3.2.1.45 | - | -
Acylneuraminyl hydrolase | H2O + GM4 -> Neu5Ac + Cerebroside | cytosol | 3.2.1.18 | - | -
beta-D-Galactosyl-1,4-beta-D-glucosylceramide galactohydrolase | H2O + LacCer -> Galactose + Glucocerebroside | cytosol | 3.2.1.23 | - | -
Digalactosylceramide galactohydrolase | H2O + Digalactosylceramide -> Galactose + Cerebroside | cytosol | 3.2.1.22 | - | -